A KEGG organism pathway
Organism: Mycobacterium branderi (Prokaryotes > Bacteria > Actinomycetota > Mycobacterium) (part 4 of 9)
Projected from a reference pathway through KEGG orthologs, so not all of it need apply to this organism.

Reaction sequence 39:
Step 1: 3-Methyl-2-oxobutanoic acid + Acetyl-CoA <=> alpha-Isopropylmalate. alpha-Isopropylmalate + CoA <=> Acetyl-CoA + 3-Methyl-2-oxobutanoic acid + H2O (R01213, EC 2.3.3.13). Catalysed by 2-isopropylmalate synthase: leuA (MBRA_18200).
Step 2: alpha-Isopropylmalate => (2R,3S)-3-Isopropylmalate. alpha-Isopropylmalate <=> 2-Isopropylmaleate + H2O (R03968, EC 4.2.1.33). Catalysed by 3-isopropylmalate/(R)-2-methylmalate dehydratase large subunit: leuC (MBRA_48380); 3-isopropylmalate/(R)-2-methylmalate dehydratase small subunit: leuD (MBRA_48370). Then: (2R,3S)-3-Isopropylmalate <=> 2-Isopropylmaleate + H2O (R04001, EC 4.2.1.33). Catalysed by 3-isopropylmalate/(R)-2-methylmalate dehydratase large subunit: leuC; 3-isopropylmalate/(R)-2-methylmalate dehydratase small subunit: leuD.
Step 3: (2R,3S)-3-Isopropylmalate <=> 4-Methyl-2-oxopentanoate. (2R,3S)-3-Isopropylmalate + NAD+ <=> (2S)-2-Isopropyl-3-oxosuccinate + NADH + H+ (R04426, EC 1.1.1.85). Catalysed by 3-isopropylmalate dehydrogenase: leuB (MBRA_48470). Then: 4-Methyl-2-oxopentanoate + CO2 <=> (2S)-2-Isopropyl-3-oxosuccinate (R01652). Non-enzymatic.

Reaction sequence 40:
Step 1: D-Glucose 1-phosphate <=> dTDP-glucose. dTTP + D-Glucose 1-phosphate <=> Diphosphate + dTDP-glucose (R02328, EC 2.7.7.24). Catalysed by glucose-1-phosphate thymidylyltransferase: rmlA (MBRA_11460).
Step 2: dTDP-glucose <=> dTDP-4-oxo-6-deoxy-D-glucose. dTDP-glucose <=> dTDP-4-oxo-6-deoxy-D-glucose + H2O (R06513, EC 4.2.1.46). Catalysed by dTDP-glucose 4,6-dehydratase: rmlB (MBRA_05660), MBRA_54780.
Step 3: dTDP-4-oxo-6-deoxy-D-glucose <=> dTDP-4-dehydro-beta-L-rhamnose (R06514, EC 5.1.3.13). Catalysed by dTDP-4-dehydrorhamnose 3,5-epimerase: rmlC (MBRA_05670), MBRA_26120.
Step 4: dTDP-4-dehydro-beta-L-rhamnose <=> dTDP-L-rhamnose. dTDP-L-rhamnose + NADP+ <=> dTDP-4-dehydro-beta-L-rhamnose + NADPH + H+ (R02777, EC 1.1.1.133). Catalysed by dTDP-4-dehydrorhamnose reductase: rmlD (MBRA_03660).

Reaction sequence 41 (genes listed for only part of it):
Step 1: D-Glucose 1-phosphate <=> UDP-glucose. Reaction R00289 (galU), as in step 3 of reaction sequence 36.
Step 2: UDP-glucose <=> Amylose. UDP-glucose + Amylose <=> UDP + Amylose (R00292, EC 2.4.1.11). Catalysed by glycogen synthase: MBRA_48930.
Step 3: From the substrate of step 1: D-Glucose 1-phosphate <=> ADP-glucose. ATP + D-Glucose 1-phosphate <=> Diphosphate + ADP-glucose (R00948, EC 2.7.7.27). Catalysed by glucose-1-phosphate adenylyltransferase: glgC (MBRA_30010).
Step 4: ADP-glucose <=> Amylose. Reaction R02421. No gene is listed for this step.
Step 5: Amylose <=> Starch (R02110, EC 2.4.1.18). Catalysed by 1,4-alpha-glucan branching enzyme: glgB (MBRA_31090); 1,4-alpha-glucan branching enzyme: MBRA_48920.

Reaction sequence 42:
Step 1: Octanoyl-[acp] <=> [Lipoyl-carrier protein E2]-N6-octanoyl-L-lysine. Octanoyl-[acp] + Lipoyl-carrier protein E2 <=> [Lipoyl-carrier protein E2]-N6-octanoyl-L-lysine + Acyl-carrier protein (R12427, EC 2.3.1.181). Catalysed by lipoyl(octanoyl) transferase: lipB (MBRA_36040).
Step 2: [Lipoyl-carrier protein E2]-N6-octanoyl-L-lysine <=> Enzyme N6-(dihydrolipoyl)lysine. [Lipoyl-carrier protein E2]-N6-octanoyl-L-lysine + [Fe-S] cluster scaffold protein carrying a [4Fe-4S]2+ cluster + 2 S-Adenosyl-L-methionine + 2 Reduced [2Fe-2S] ferredoxin + 8 H+ <=> Enzyme N6-(dihydrolipoyl)lysine + [Fe-S] cluster scaffold protein + 2 Hydrogen sulfide + 4 Fe2+ + 2 L-Methionine + 2 5'-Deoxyadenosine + 2 Oxidized [2Fe-2S] ferredoxin (R12423, EC 2.8.1.8). Catalysed by lipoyl synthase: lipA (MBRA_36030).
Step 3: From the substrate of step 1: Octanoyl-[acp] <=> [Glycine cleavage system H]-N6-octanoyl-L-lysine. Octanoyl-[acp] + Glycine cleavage system H <=> [Glycine cleavage system H]-N6-octanoyl-L-lysine + Acyl-carrier protein (R12428, EC 2.3.1.181). Catalysed by lipoyl(octanoyl) transferase: lipB.
Step 4: [Glycine cleavage system H]-N6-octanoyl-L-lysine <=> Dihydrolipoylprotein. [Glycine cleavage system H]-N6-octanoyl-L-lysine + [Fe-S] cluster scaffold protein carrying a [4Fe-4S]2+ cluster + 2 S-Adenosyl-L-methionine + 2 Reduced [2Fe-2S] ferredoxin + 8 H+ <=> Dihydrolipoylprotein + [Fe-S] cluster scaffold protein + 2 Hydrogen sulfide + 4 Fe2+ + 2 L-Methionine + 2 5'-Deoxyadenosine + 2 Oxidized [2Fe-2S] ferredoxin (R12424, EC 2.8.1.8). Catalysed by lipoyl synthase: lipA.

Reaction sequence 43:
Step 1: 3-Phospho-D-glycerate <=> 3-Phosphonooxypyruvate. 3-Phospho-D-glycerate + NAD+ <=> 3-Phosphonooxypyruvate + NADH + H+ (R01513, EC 1.1.1.95). Catalysed by D-3-phosphoglycerate dehydrogenase / 2-oxoglutarate reductase: serA2 (MBRA_06010), serA (MBRA_48480).
Step 2: 3-Phosphonooxypyruvate <=> O-Phospho-L-serine. O-Phospho-L-serine + 2-Oxoglutarate <=> 3-Phosphonooxypyruvate + L-Glutamate (R04173, EC 2.6.1.52). Catalysed by phosphoserine aminotransferase: serC (MBRA_24530).
Step 3: O-Phospho-L-serine <=> L-Serine. O-Phospho-L-serine + H2O <=> L-Serine + Orthophosphate (R00582, EC 3.1.3.3). Catalysed by phosphoserine phosphatase: serB (MBRA_49060).

Reaction sequence 44:
Step 1: L-Glutamate <=> L-Glutamyl 5-phosphate. ATP + L-Glutamate <=> ADP + L-Glutamyl 5-phosphate (R00239, EC 2.7.2.11). Catalysed by glutamate 5-kinase: proB (MBRA_33690).
Step 2: L-Glutamyl 5-phosphate <=> L-Glutamate 5-semialdehyde. L-Glutamate 5-semialdehyde + Orthophosphate + NADP+ <=> L-Glutamyl 5-phosphate + NADPH + H+ (R03313, EC 1.2.1.41). Catalysed by glutamate-5-semialdehyde dehydrogenase: proA (MBRA_33800).
Step 3: L-Glutamate 5-semialdehyde <=> (S)-1-Pyrroline-5-carboxylate. L-Glutamate 5-semialdehyde <=> (S)-1-Pyrroline-5-carboxylate + H2O (R03314). Non-enzymatic.
Step 4: (S)-1-Pyrroline-5-carboxylate <=> L-Proline. L-Proline + NADP+ <=> (S)-1-Pyrroline-5-carboxylate + NADPH + H+ (R01251, EC 1.5.1.2). Catalysed by pyrroline-5-carboxylate reductase: proC (MBRA_08630).

Reaction sequence 45:
Step 1: Triacylglycerol <=> 1,2-Diacyl-sn-glycerol. Triacylglycerol + H2O <=> 1,2-Diacyl-sn-glycerol + Fatty acid (R02250, EC 3.1.1.3). Catalysed by triacylglycerol lipase: MBRA_41950.
Step 2: 1,2-Diacyl-sn-glycerol <=> 1-Acylglycerol. 1,2-Diacyl-sn-glycerol + H2O <=> 1-Acylglycerol + Fatty acid (R02687, EC 3.1.1.3). Catalysed by triacylglycerol lipase: MBRA_41950.
Step 3: 1-Acylglycerol <=> Glycerol. 1-Acylglycerol + H2O <=> Glycerol + Fatty acid (R01351, EC 3.1.1.23). Catalysed by acylglycerol lipase: MBRA_13420.

Reaction sequence 46:
Step 1: Propanoyl-CoA <=> (S)-Methylmalonyl-CoA. ATP + Propanoyl-CoA + HCO3- <=> ADP + Orthophosphate + (S)-Methylmalonyl-CoA (R01859, EC 6.4.1.3). Catalysed by acetyl-CoA/propionyl-CoA/long-chain acyl-CoA carboxylase, biotin carboxylase, biotin carboxyl carrier protein: accA3; acetyl-CoA/propionyl-CoA carboxylase carboxyl transferase subunit: accD6; propionyl-CoA/long-chain acyl-CoA carboxylase carboxyl transferase subunit: MBRA_03900; acyl-CoA carboxylase epsilon subunit: MBRA_03910.
Step 2: (S)-Methylmalonyl-CoA <=> (R)-Methylmalonyl-CoA. (R)-Methylmalonyl-CoA <=> (S)-Methylmalonyl-CoA (R02765, EC 5.1.99.1). Catalysed by methylmalonyl-CoA/ethylmalonyl-CoA epimerase: mce (MBRA_31060).
Step 3: (R)-Methylmalonyl-CoA <=> Succinyl-CoA (R00833, EC 5.4.99.2). Catalysed by methylmalonyl-CoA mutase: mutB (MBRA_42120), mutA (MBRA_42130); methylmalonyl-CoA mutase, N-terminal domain: MBRA_22790; methylmalonyl-CoA mutase, C-terminal domain: MBRA_22800.

Reaction sequence 47:
Step 1: Nitrate <=> Nitrite. Nitrite + Acceptor + H2O <=> Nitrate + Reduced acceptor (R00798, EC 1.7.99.-). Catalysed by nitrate reductase / nitrite oxidoreductase, alpha subunit: MBRA_01130, narG (MBRA_28480); nitrate reductase / nitrite oxidoreductase, beta subunit: MBRA_01140, narH (MBRA_28490); nitrate reductase gamma subunit: MBRA_01160, narI (MBRA_28510), MBRA_55220. Alternatively: Nitrate + Hydroquinone <=> Nitrite + Quinone + H2O (R09497, EC 1.7.5.1). Catalysed by nitrate reductase / nitrite oxidoreductase, alpha subunit: MBRA_01130, narG; nitrate reductase / nitrite oxidoreductase, beta subunit: MBRA_01140, narH; nitrate reductase gamma subunit: MBRA_01160, narI, MBRA_55220.
Step 2: Nitrite <=> Ammonia. Ammonia + 3 NAD+ + 2 H2O <=> Nitrite + 3 NADH + 3 H+ (R00787, EC 1.7.1.15). Catalysed by nitrite reductase (NADH) large subunit: nirB (MBRA_12170); nitrite reductase (NADH) small subunit: nirD (MBRA_12160).

Reaction sequence 48:
Step 1: Pyruvate + Thiamin diphosphate => 2-(alpha-Hydroxyethyl)thiamine diphosphate. Pyruvate + Thiamin diphosphate <=> 2-(alpha-Hydroxyethyl)thiamine diphosphate + CO2 (R00014, EC 1.2.4.1, 2.2.1.6). Catalysed by pyruvate dehydrogenase E1 component subunit alpha: pdhA (MBRA_29280); pyruvate dehydrogenase E1 component subunit beta: pdhB (MBRA_29270); pyruvate dehydrogenase E1 component: aceE (MBRA_35660); acetolactate synthase I/II/III large subunit: MBRA_02260, MBRA_05880, MBRA_12720, MBRA_14710, ilvX, ilvB1, MBRA_55630; acetolactate synthase I/III small subunit: ilvH.
Step 2: 2-(alpha-Hydroxyethyl)thiamine diphosphate + Enzyme N6-(lipoyl)lysine <=> [Dihydrolipoyllysine-residue acetyltransferase] S-acetyldihydrolipoyllysine + Thiamin diphosphate (R03270, EC 1.2.4.1). Catalysed by pyruvate dehydrogenase E1 component subunit alpha: pdhA; pyruvate dehydrogenase E1 component subunit beta: pdhB; pyruvate dehydrogenase E1 component: aceE.
Step 3: [Dihydrolipoyllysine-residue acetyltransferase] S-acetyldihydrolipoyllysine => Acetyl-CoA + Enzyme N6-(dihydrolipoyl)lysine. Acetyl-CoA + Enzyme N6-(dihydrolipoyl)lysine <=> CoA + [Dihydrolipoyllysine-residue acetyltransferase] S-acetyldihydrolipoyllysine (R02569, EC 2.3.1.12). Catalysed by pyruvate dehydrogenase E2 component (dihydrolipoyllysine-residue acetyltransferase): MBRA_29260, dlaT (MBRA_36060).
- Alternative to steps 1-3: Pyruvate <=> Acetyl-CoA. Pyruvate + CoA + NAD+ <=> Acetyl-CoA + CO2 + NADH + H+ (R00209, EC 1.2.1.104). Catalysed by pyruvate dehydrogenase E1 component subunit alpha: pdhA; pyruvate dehydrogenase E1 component subunit beta: pdhB; pyruvate dehydrogenase E1 component: aceE; dihydrolipoyl dehydrogenase: lpdC; pyruvate dehydrogenase E2 component (dihydrolipoyllysine-residue acetyltransferase): MBRA_29260, dlaT. Alternatively: 2 Reduced ferredoxin + Acetyl-CoA + CO2 + 2 H+ <=> 2 Oxidized ferredoxin + Pyruvate + CoA (R01196, EC 1.2.7.11). Catalysed by 2-oxoglutarate/2-oxoacid ferredoxin oxidoreductase subunit alpha: MBRA_33500; 2-oxoglutarate/2-oxoacid ferredoxin oxidoreductase subunit beta: korB.
Step 4: Enzyme N6-(dihydrolipoyl)lysine <=> Enzyme N6-(lipoyl)lysine. Reaction R07618 (lpdC), as in step 6 of reaction sequence 4.

Reaction sequence 49:
Step 1: Phosphatidate <=> CDP-diacylglycerol. CTP + Phosphatidate <=> Diphosphate + CDP-diacylglycerol (R01799, EC 2.7.7.41). Catalysed by phosphatidate cytidylyltransferase: cdsA (MBRA_47030), MBRA_54630.
Step 2: CDP-diacylglycerol <=> Phosphatidylserine. CDP-diacylglycerol + L-Serine <=> CMP + Phosphatidylserine (R01800, EC 2.7.8.8). Catalysed by CDP-diacylglycerol---serine O-phosphatidyltransferase: pssA (MBRA_10010).
Step 3: Phosphatidylserine <=> Phosphatidylethanolamine. Phosphatidylserine <=> Phosphatidylethanolamine + CO2 (R02055, EC 4.1.1.65). Catalysed by phosphatidylserine decarboxylase: psd (MBRA_10000).

Reaction sequence 50:
Step 1: Carbamoyl phosphate + L-Ornithine <=> L-Citrulline. Carbamoyl phosphate + L-Ornithine <=> Orthophosphate + L-Citrulline (R01398, EC 2.1.3.3). Catalysed by ornithine carbamoyltransferase: argF (MBRA_40750).
Step 2: L-Citrulline + L-Aspartate <=> N-(L-Arginino)succinate. ATP + L-Citrulline + L-Aspartate <=> AMP + Diphosphate + N-(L-Arginino)succinate (R01954, EC 6.3.4.5). Catalysed by argininosuccinate synthase: argG (MBRA_40730).
Step 3: N-(L-Arginino)succinate <=> L-Arginine + Fumarate. N-(L-Arginino)succinate <=> Fumarate + L-Arginine (R01086, EC 4.3.2.1). Catalysed by argininosuccinate lyase: argH (MBRA_40720).

Reaction sequence 51:
Step 1: D-Fructose 6-phosphate <=> D-Mannose 6-phosphate. D-Mannose 6-phosphate <=> D-Fructose 6-phosphate (R00772, EC 5.3.1.8). Catalysed by mannose-6-phosphate isomerase: manA (MBRA_03540).
Step 2: D-Mannose 6-phosphate <=> D-Mannose 1-phosphate (R01818, EC 5.4.2.8). Catalysed by phosphomannomutase: manB (MBRA_03560), pmmB (MBRA_04270).
Step 3: D-Mannose 1-phosphate <=> GDP-mannose. GTP + D-Mannose 1-phosphate <=> Diphosphate + GDP-mannose (R00885, EC 2.7.7.13). Catalysed by mannose-1-phosphate guanylyltransferase: rmlA2 (MBRA_03640).

Reaction sequence 52:
Step 1: L-Serine <=> O-Acetyl-L-serine. L-Serine + Acetyl-CoA <=> O-Acetyl-L-serine + CoA (R00586, EC 2.3.1.30). Catalysed by serine O-acetyltransferase: MBRA_26260, MBRA_26270.
Step 2: O-Acetyl-L-serine + Hydrogen sulfide <=> L-Cysteine. O-Acetyl-L-serine + Hydrogen sulfide <=> L-Cysteine + Acetate (R00897, EC 2.5.1.47). Catalysed by cysteine synthase: MBRA_18580.

Reaction sequence 53:
Step 1: Acetyl-CoA <=> Acetyl phosphate. Acetyl-CoA + Orthophosphate <=> CoA + Acetyl phosphate (R00230, EC 2.3.1.8). Catalysed by phosphate acetyltransferase: pta (MBRA_10720).
Step 2: Acetyl phosphate <=> Acetate. ATP + Acetate <=> ADP + Acetyl phosphate (R00315, EC 2.7.2.1). Catalysed by acetate kinase: ackA (MBRA_10710).

Reaction sequence 54:
Step 1: L-Proline <=> (S)-1-Pyrroline-5-carboxylate. L-Proline + Quinone <=> (S)-1-Pyrroline-5-carboxylate + Hydroquinone (R01253, EC 1.5.5.2). Catalysed by proline dehydrogenase: MBRA_28910.
Step 2: (S)-1-Pyrroline-5-carboxylate <=> L-Glutamate 5-semialdehyde. L-Glutamate 5-semialdehyde <=> (S)-1-Pyrroline-5-carboxylate + H2O (R03314). Non-enzymatic.
Step 3: L-Glutamate 5-semialdehyde <=> L-Glutamate. L-Glutamate 5-semialdehyde + NADP+ + H2O <=> L-Glutamate + NADPH + H+ (R13148, EC 1.2.1.88). Catalysed by 1-pyrroline-5-carboxylate dehydrogenase: rocA (MBRA_28900).

Reaction sequence 55:
Step 1: GDP-mannose <=> GDP-4-dehydro-6-deoxy-D-mannose. GDP-mannose <=> GDP-4-dehydro-6-deoxy-D-mannose + H2O (R00888, EC 4.2.1.47). Catalysed by GDPmannose 4,6-dehydratase: gmdA (MBRA_32050).
Step 2: GDP-4-dehydro-6-deoxy-D-mannose <=> GDP-L-fucose. GDP-L-fucose + NADP+ <=> GDP-4-dehydro-6-deoxy-D-mannose + NADPH + H+ (R05692, EC 1.1.1.271). Catalysed by GDP-L-fucose synthase: epiA (MBRA_32060).

Reaction sequence 56 (genes listed for only part of it):
Step 1: Acetyl-CoA <=> Pyruvate. Reaction R01196 (MBRA_33500, korB), as in the alternative to steps 1-3 of reaction sequence 48.
Step 2: Pyruvate <=> Phosphoenolpyruvate. ATP + Pyruvate + H2O <=> AMP + Phosphoenolpyruvate + Orthophosphate (R00199, EC 2.7.9.2). Catalysed by pyruvate, water dikinase: MBRA_29320, MBRA_50120, MBRA_58530. Alternatively: ATP + Pyruvate + Orthophosphate <=> AMP + Phosphoenolpyruvate + Diphosphate (R00206, EC 2.7.9.1). Catalysed by pyruvate, orthophosphate dikinase: ppdK_1 (MBRA_27700), ppdK_2 (MBRA_57410).
Step 3: Phosphoenolpyruvate <=> Oxaloacetate. Reaction R00345. No gene is listed for this step.
- Alternative to steps 2-3: Pyruvate <=> Oxaloacetate. ATP + Pyruvate + HCO3- <=> ADP + Orthophosphate + Oxaloacetate (R00344, EC 6.4.1.1). Catalysed by pyruvate carboxylase: pca (MBRA_48170).
Step 4: Oxaloacetate <=> (S)-Malate. Reaction R00342 (mdh), as in step 10 of reaction sequence 4.
Step 5: (S)-Malate <=> Fumarate. Reaction R01082 (fumC), as in step 9 of reaction sequence 4.
Step 6: Fumarate <=> Succinate. Reaction R02164 (sdhA, MBRA_12220, sdhB, MBRA_12230, MBRA_04370, sdhD), as in step 8 of reaction sequence 4.
Step 7: Succinate <=> Succinyl-CoA. Reaction R00405 (sucD, sucC), as in step 7 of reaction sequence 4.
Step 8: Succinyl-CoA <=> 2-Oxoglutarate. Reaction R01197 (MBRA_33500, korB), as in the alternative to steps 4-5 of reaction sequence 4.
Step 9: 2-Oxoglutarate <=> Isocitrate. Reaction R00267 (icd, icd2_1, icd2_2), as in step 3 of reaction sequence 4.
Step 10: Isocitrate <=> cis-Aconitate. Reaction R01900 (acn, MBRA_43060), as in step 2 of reaction sequence 4.
Step 11: cis-Aconitate <=> Citrate. Reaction R01325 (acn, MBRA_43060), as in step 2 of reaction sequence 4.
Step 12: Citrate <=> (3S)-Citryl-CoA. Reaction R01322. No gene is listed for this step.
Step 13: (3S)-Citryl-CoA <=> Oxaloacetate + Acetyl-CoA. Reaction R00354. No gene is listed for this step.

Reaction sequence 57 (genes listed for only part of it):
Step 1: GTP <=> Formamidopyrimidine nucleoside triphosphate. GTP + H2O <=> Formamidopyrimidine nucleoside triphosphate (R00428, EC 3.5.4.16). Catalysed by GTP cyclohydrolase IA: folE (MBRA_19540).
Step 2: Formamidopyrimidine nucleoside triphosphate <=> 2,5-Diaminopyrimidine nucleoside triphosphate. Formamidopyrimidine nucleoside triphosphate + H2O <=> 2,5-Diaminopyrimidine nucleoside triphosphate + Formate (R05046, EC 3.5.4.16). Catalysed by GTP cyclohydrolase IA: folE.
Step 3: 2,5-Diaminopyrimidine nucleoside triphosphate <=> 2,5-Diamino-6-(5'-triphosphoryl-3',4'-trihydroxy-2'-oxopentyl)-amino-4-oxopyrimidine (R05048, EC 3.5.4.16). Catalysed by GTP cyclohydrolase IA: folE.
Step 4: 2,5-Diamino-6-(5'-triphosphoryl-3',4'-trihydroxy-2'-oxopentyl)-amino-4-oxopyrimidine <=> 7,8-Dihydroneopterin 3'-triphosphate. 7,8-Dihydroneopterin 3'-triphosphate + H2O <=> 2,5-Diamino-6-(5'-triphosphoryl-3',4'-trihydroxy-2'-oxopentyl)-amino-4-oxopyrimidine (R04639, EC 3.5.4.16). Catalysed by GTP cyclohydrolase IA: folE.
Step 5: 7,8-Dihydroneopterin 3'-triphosphate <=> Dihydroneopterin phosphate. Reaction R04638. No gene is listed for this step.
Step 6: Dihydroneopterin phosphate <=> 7,8-Dihydroneopterin. Reaction R04621. No gene is listed for this step.
Step 7: 7,8-Dihydroneopterin <=> 6-(Hydroxymethyl)-7,8-dihydropterin. 7,8-Dihydroneopterin <=> Glycolaldehyde + 6-(Hydroxymethyl)-7,8-dihydropterin (R03504, EC 4.1.2.25). Catalysed by 7,8-dihydroneopterin aldolase/epimerase/oxygenase: folB (MBRA_19560).
Step 8: 6-(Hydroxymethyl)-7,8-dihydropterin <=> 6-Hydroxymethyl-7,8-dihydropterin diphosphate. ATP + 6-(Hydroxymethyl)-7,8-dihydropterin <=> AMP + 6-Hydroxymethyl-7,8-dihydropterin diphosphate (R03503, EC 2.7.6.3). Catalysed by 2-amino-4-hydroxy-6-hydroxymethyldihydropteridine diphosphokinase: folK (MBRA_19570).
Step 9: From the product of step 7: 6-(Hydroxymethyl)-7,8-dihydropterin <=> Dihydropteroate. 6-(Hydroxymethyl)-7,8-dihydropterin + 4-Aminobenzoate <=> Dihydropteroate + H2O (R03066, EC 2.5.1.15). Catalysed by dihydropteroate synthase: folP (MBRA_19550), folP2 (MBRA_29950).
Step 10: From the product of step 8: 6-Hydroxymethyl-7,8-dihydropterin diphosphate <=> Dihydropteroate. 6-Hydroxymethyl-7,8-dihydropterin diphosphate + 4-Aminobenzoate <=> Diphosphate + Dihydropteroate (R03067, EC 2.5.1.15). Catalysed by dihydropteroate synthase: folP, folP2.
Step 11: Dihydropteroate <=> Dihydrofolate. ATP + Dihydropteroate + L-Glutamate <=> ADP + Orthophosphate + Dihydrofolate (R02237, EC 6.3.2.12, 6.3.2.17). Catalysed by dihydrofolate synthase / folylpolyglutamate synthase: folC (MBRA_33590).
Step 12: Dihydrofolate <=> Tetrahydrofolate. Tetrahydrofolate + NAD+ <=> Dihydrofolate + NADH + H+ (R00936, EC 1.5.1.3). Catalysed by dihydrofolate reductase: folA (MBRA_45840). Alternatively: Tetrahydrofolate + NADP+ <=> Dihydrofolate + NADPH + H+ (R00939, EC 1.5.1.3). Catalysed by dihydrofolate reductase: folA.

Reaction sequence 58:
Step 1: Uroporphyrinogen III <=> Precorrin 2. Reaction R03194 (cysG, hemD), as in step 6 of reaction sequence 16.
Step 2: Precorrin 2 <=> Precorrin 3A. S-Adenosyl-L-methionine + Precorrin 2 <=> S-Adenosyl-L-homocysteine + Precorrin 3A + H+ (R03948, EC 2.1.1.130). Catalysed by precorrin-2 C20-methyltransferase / precorrin-3B C17-methyltransferase: cobIJ (MBRA_37340).
Step 3: Precorrin 3A <=> Precorrin 3B. Precorrin 3A + Oxygen + NADH + H+ <=> Precorrin 3B + NAD+ + H2O (R05217, EC 1.14.13.83). Catalysed by precorrin-3B synthase: cobG (MBRA_37360).
Step 4: Precorrin 3B <=> Precorrin 4. S-Adenosyl-L-methionine + Precorrin 3B <=> S-Adenosyl-L-homocysteine + Precorrin 4 (R05180, EC 2.1.1.131). Catalysed by precorrin-2 C20-methyltransferase / precorrin-3B C17-methyltransferase: cobIJ.
Step 5: Precorrin 4 <=> Precorrin 5. S-Adenosyl-L-methionine + Precorrin 4 <=> S-Adenosyl-L-homocysteine + Precorrin 5 (R05181, EC 2.1.1.133). Catalysed by precorrin-4/cobalt-precorrin-4 C11-methyltransferase: cobM (MBRA_37280).
Step 6: Precorrin 5 <=> Precorrin 6X. Precorrin 6X + Acetate + S-Adenosyl-L-homocysteine <=> Precorrin 5 + S-Adenosyl-L-methionine + H2O (R05219, EC 2.1.1.152). Catalysed by precorrin-6A synthase: cobF (MBRA_25400).
Step 7: Precorrin 6X <=> Precorrin 6Y. Precorrin 6Y + NADP+ <=> Precorrin 6X + NADPH + H+ (R05150, EC 1.3.1.54). Catalysed by precorrin-6A/cobalt-precorrin-6A reductase: cobK (MBRA_37290).
Step 8: Precorrin 6Y <=> Precorrin 8X. 2 S-Adenosyl-L-methionine + Precorrin 6Y <=> 2 S-Adenosyl-L-homocysteine + Precorrin 8X + CO2 (R05149, EC 2.1.1.132). Catalysed by precorrin-6B C5,15-methyltransferase / cobalt-precorrin-6B C5,C15-methyltransferase: cobL (MBRA_37270).
Step 9: Precorrin 8X <=> Hydrogenobyrinate (R05177, EC 5.4.99.61). Catalysed by precorrin-8X/cobalt-precorrin-8 methylmutase: cobH (MBRA_37350).
Step 10: Hydrogenobyrinate <=> Hydrogenobyrinate a,c diamide. Hydrogenobyrinate + 2 L-Glutamine + 2 ATP + 2 H2O <=> Hydrogenobyrinate a,c diamide + 2 Orthophosphate + 2 L-Glutamate + 2 ADP (R05224, EC 6.3.5.9). Catalysed by cobyrinic acid a,c-diamide synthase: cobB_3 (MBRA_46510).
Step 11: Hydrogenobyrinate a,c diamide <=> Cob(II)yrinate a,c diamide. Hydrogenobyrinate a,c diamide + Cobalt ion + ATP + H2O <=> Cob(II)yrinate a,c diamide + Orthophosphate + ADP + H+ (R05227, EC 6.6.1.2). Catalysed by cobaltochelatase CobN: cobN (MBRA_37450).

Reaction sequence 59 (genes listed for only part of it):
Step 1: L-Glutamate <=> L-Glutamyl-tRNA(Glu). tRNA(Glu) + L-Glutamate + ATP <=> L-Glutamyl-tRNA(Glu) + Diphosphate + AMP (R05578, EC 6.1.1.17). Catalysed by glutamyl-tRNA synthetase: gltX (MBRA_48410).
Step 2: L-Glutamyl-tRNA(Glu) <=> (S)-4-Amino-5-oxopentanoate. Reaction R04109 (hemA), as in step 1 of reaction sequence 14.
Step 3: (S)-4-Amino-5-oxopentanoate <=> 5-Aminolevulinate. Reaction R02272 (hemL), as in step 2 of reaction sequence 14.
Step 4: 5-Aminolevulinate <=> Porphobilinogen. Reaction R00036 (hemB), as in step 3 of reaction sequence 14.
Step 5: Porphobilinogen <=> Hydroxymethylbilane. Reaction R00084 (hemC), as in step 4 of reaction sequence 14.
Step 6: Hydroxymethylbilane <=> Uroporphyrinogen III. Reaction R03165 (MBRA_12140, hemD), as in step 5 of reaction sequence 14.
Step 7: Uroporphyrinogen III <=> Coproporphyrinogen III. Reaction R03197 (hemE), as in step 6 of reaction sequence 14.
Step 8: Coproporphyrinogen III <=> Protoporphyrinogen IX. Reaction R03220 or R06895. No gene is listed for this step.
Step 9: Protoporphyrinogen IX <=> Protoporphyrin. Protoporphyrinogen IX + 3 Oxygen <=> Protoporphyrin + 3 Hydrogen peroxide (R03222, EC 1.3.3.4). Catalysed by protoporphyrinogen/coproporphyrinogen III oxidase: hemY.
Step 10: Protoporphyrin <=> Heme. Protoporphyrin + Fe2+ <=> Heme + 2 H+ (R00310, EC 4.98.1.1). Catalysed by protoporphyrin/coproporphyrin ferrochelatase: hemH.

Reaction sequence 60 (genes listed for only part of it):
Step 1: GTP <=> 2,5-Diamino-6-(5-phospho-D-ribosylamino)pyrimidin-4(3H)-one. GTP + 4 H2O <=> Formate + 2,5-Diamino-6-(5-phospho-D-ribosylamino)pyrimidin-4(3H)-one + 2 Orthophosphate (R00425, EC 3.5.4.25). Catalysed by 3,4-dihydroxy 2-butanone 4-phosphate synthase / GTP cyclohydrolase II: ribBA (MBRA_42970), ribA (MBRA_54180), ribA1 (MBRA_56110).
Step 2: 2,5-Diamino-6-(5-phospho-D-ribosylamino)pyrimidin-4(3H)-one <=> 5-Amino-6-(5'-phosphoribosylamino)uracil. 2,5-Diamino-6-(5-phospho-D-ribosylamino)pyrimidin-4(3H)-one + H2O <=> 5-Amino-6-(5'-phosphoribosylamino)uracil + Ammonia (R03459, EC 3.5.4.26). Catalysed by diaminohydroxyphosphoribosylaminopyrimidine deaminase / 5-amino-6-(5-phosphoribosylamino)uracil reductase: ribD_1 (MBRA_43020).
Step 3: 5-Amino-6-(5'-phosphoribosylamino)uracil <=> 5-Amino-6-(5'-phospho-D-ribitylamino)uracil. 5-Amino-6-(5'-phospho-D-ribitylamino)uracil + NADP+ <=> 5-Amino-6-(5'-phosphoribosylamino)uracil + NADPH + H+ (R03458, EC 1.1.1.193). Catalysed by diaminohydroxyphosphoribosylaminopyrimidine deaminase / 5-amino-6-(5-phosphoribosylamino)uracil reductase: ribD_1.
Step 4: 5-Amino-6-(5'-phospho-D-ribitylamino)uracil <=> 5-Amino-6-(1-D-ribitylamino)uracil. Reaction R07280. No gene is listed for this step.
Step 5: New starting compound: D-Ribulose 5-phosphate <=> L-3,4-Dihydroxybutan-2-one 4-phosphate. D-Ribulose 5-phosphate <=> L-3,4-Dihydroxybutan-2-one 4-phosphate + Formate (R07281, EC 4.1.99.12). Catalysed by 3,4-dihydroxy 2-butanone 4-phosphate synthase / GTP cyclohydrolase II: ribBA, ribA, ribA1.
Step 6: 5-Amino-6-(1-D-ribitylamino)uracil + L-3,4-Dihydroxybutan-2-one 4-phosphate <=> 6,7-Dimethyl-8-(D-ribityl)lumazine. 5-Amino-6-(1-D-ribitylamino)uracil + L-3,4-Dihydroxybutan-2-one 4-phosphate <=> 6,7-Dimethyl-8-(D-ribityl)lumazine + 2 H2O + Orthophosphate (R04457, EC 2.5.1.78). Catalysed by 6,7-dimethyl-8-ribityllumazine synthase: ribH (MBRA_42960).
Step 7: 6,7-Dimethyl-8-(D-ribityl)lumazine <=> Riboflavin. 2 6,7-Dimethyl-8-(D-ribityl)lumazine <=> Riboflavin + 5-Amino-6-(1-D-ribitylamino)uracil (R00066, EC 2.5.1.9). Catalysed by riboflavin synthase: ribE (MBRA_42980).
Step 8: Riboflavin <=> FMN. ATP + Riboflavin <=> ADP + FMN (R00549, EC 2.7.1.26). Catalysed by riboflavin kinase / FMN adenylyltransferase: ribF (MBRA_46090).
Step 9: FMN <=> FAD. ATP + FMN <=> Diphosphate + FAD (R00161, EC 2.7.7.2). Catalysed by riboflavin kinase / FMN adenylyltransferase: ribF.

Reaction sequence 61 (genes listed for only part of it):
Step 1: L-Leucine <=> 4-Methyl-2-oxopentanoate. L-Leucine + 2-Oxoglutarate <=> 4-Methyl-2-oxopentanoate + L-Glutamate (R01090, EC 2.6.1.42). Catalysed by branched-chain amino acid aminotransferase: ilvE.
Step 2: 4-Methyl-2-oxopentanoate + Enzyme N6-(lipoyl)lysine => [Dihydrolipoyllysine-residue (2-methylpropanoyl)transferase] S-(3-methylbutanoyl)dihydrolipoyllysine. 4-Methyl-2-oxopentanoate + Thiamin diphosphate <=> 3-Methyl-1-hydroxybutyl-ThPP + CO2 (R07601, EC 1.2.4.4). Catalysed by 2-oxoisovalerate dehydrogenase E1 component subunit alpha: bkdA (MBRA_33180); 2-oxoisovalerate dehydrogenase E1 component subunit beta: bkdB (MBRA_33190). Then: 3-Methyl-1-hydroxybutyl-ThPP + Enzyme N6-(lipoyl)lysine <=> [Dihydrolipoyllysine-residue (2-methylpropanoyl)transferase] S-(3-methylbutanoyl)dihydrolipoyllysine + Thiamin diphosphate (R07602, EC 1.2.4.4). Catalysed by 2-oxoisovalerate dehydrogenase E1 component subunit alpha: bkdA; 2-oxoisovalerate dehydrogenase E1 component subunit beta: bkdB.
Step 3: [Dihydrolipoyllysine-residue (2-methylpropanoyl)transferase] S-(3-methylbutanoyl)dihydrolipoyllysine <=> 3-Methylbutanoyl-CoA + Enzyme N6-(dihydrolipoyl)lysine. 3-Methylbutanoyl-CoA + Enzyme N6-(dihydrolipoyl)lysine <=> CoA + [Dihydrolipoyllysine-residue (2-methylpropanoyl)transferase] S-(3-methylbutanoyl)dihydrolipoyllysine (R04097, EC 2.3.1.168). Catalysed by 2-oxoisovalerate dehydrogenase E2 component (dihydrolipoyl transacylase): MBRA_33200.
Step 4: Enzyme N6-(dihydrolipoyl)lysine <=> Enzyme N6-(lipoyl)lysine. Reaction R07618 (lpdC), as in step 6 of reaction sequence 4.
Step 5: From the product of step 3: 3-Methylbutanoyl-CoA <=> 3-Methylcrotonyl-CoA. 3-Methylbutanoyl-CoA + FAD <=> 3-Methylcrotonyl-CoA + FADH2 (R04095, EC 1.3.8.7). Catalysed by acyl-CoA dehydrogenase: fadE23, MBRA_01560, fadE2, fadE1, MBRA_17500, MBRA_17650, MBRA_23560, MBRA_23610, fadE13, MBRA_27810, MBRA_38460, acd_2, MBRA_49620, MBRA_54550, MBRA_57770.
Step 6: 3-Methylcrotonyl-CoA <=> 3-Methylglutaconyl-CoA. ATP + 3-Methylcrotonyl-CoA + HCO3- <=> ADP + Orthophosphate + 3-Methylglutaconyl-CoA (R04138, EC 6.4.1.4). Catalysed by 3-methylcrotonyl-CoA carboxylase alpha subunit: MBRA_33140; 3-methylcrotonyl-CoA carboxylase beta subunit: MBRA_33130.
Step 7: 3-Methylglutaconyl-CoA <=> (S)-3-Hydroxy-3-methylglutaryl-CoA. Reaction R02085. No gene is listed for this step.
Step 8: (S)-3-Hydroxy-3-methylglutaryl-CoA <=> Acetoacetate. (S)-3-Hydroxy-3-methylglutaryl-CoA <=> Acetyl-CoA + Acetoacetate (R01360, EC 4.1.3.4). Catalysed by hydroxymethylglutaryl-CoA lyase: MBRA_01540.

Reaction sequence 62:
Step 1: Chorismate <=> Isochorismate (R01717, EC 5.4.4.2). Catalysed by isochorismate synthase: entC (MBRA_02940).

This pathway is Metabolic pathways - Mycobacterium branderi.
KEGG pathway mbrd01100
